BiGGr 562_48225: Cell Envelope Biosynthesis
Organism: Escherichia coli (genome 562.48225)
54 reactions and 40 genes.
The model file names no subsystems; reactions are grouped by the subsystem or pathway that their identifiers have in BiGG, VMH, KEGG or MetaCyc, so a group may be only a fragment of its pathway.

- alpha-D-glucosamine 1-phosphate(1-) <-> alpha-D-glucosamine 6-phosphate(1-) in the cytosol. phosphoglucosamine mutase (EC 5.4.2.10), encoded by AOFEPFPN_00541.
- D-glutamate(1-) <-> L-glutamate(1-) in the cytosol. glutamate racemase (EC 5.1.1.3), encoded by AOFEPFPN_04867.
- acetyl-CoA(4-) + alpha-D-glucosamine 1-phosphate(1-) -> N-acetyl-alpha-D-glucosamine 1-phosphate(2-) + coenzyme A(4-) + hydron in the cytosol. glucosamine-1-phosphate N-acetyltransferase (EC 2.3.1.157, 2.3.1.4), encoded by AOFEPFPN_05122.
- N-acetyl-alpha-D-glucosamine 1-phosphate(2-) + hydron + UTP(4-) -> diphosphate(3-) + UDP-N-acetyl-alpha-D-glucosamine(2-) in the cytosol. UDP-N-acetylglucosamine diphosphorylase (EC 2.7.7.23), encoded by AOFEPFPN_05122.
- UDP-N-acetyl-alpha-D-glucosamine(2-) <-> UDP-N-acetyl-alpha-D-mannosamine(2-) in the cytosol. UDP-N-acetylglucosamine 2-epimerase (EC 5.1.3.14), encoded by AOFEPFPN_05072.
- H2O + 2 NAD(1-) + UDP-N-acetyl-alpha-D-mannosamine(2-) -> 3 hydron + 2 NADH(2-) + UDP-N-acetyl-alpha-D-mannosaminouronate(3-) in the cytosol. UDP-N-acetyl-D-mannosamine oxidoreductase (EC 1.1.1.336), encoded by AOFEPFPN_05071.
- GDP-4-dehydro-6-deoxy-alpha-D-mannose(2-) + hydron + NADPH(4-) -> GDP-beta-L-fucose(2-) + NADP(3-) in the cytosol. GDP-4-oxo-L-fucose reductase (EC 1.1.1.271), encoded by AOFEPFPN_01781.
- dTTP(4-) + D-glucopyranose 1-phosphate(2-) + hydron -> dTDP-alpha-D-glucose(2-) + diphosphate(3-) in the cytosol. glucose-1-phosphate thymidylyltransferase (EC 2.7.7.24), encoded by AOFEPFPN_01794 or AOFEPFPN_05069.
- dTDP-alpha-D-glucose(2-) -> dTDP-4-dehydro-6-deoxy-alpha-D-glucose(2-) + H2O in the cytosol. dTDPglucose 4,6-dehydratase (EC 4.2.1.46), encoded by AOFEPFPN_05070 or AOFEPFPN_01792.
- dTDP-4-dehydro-6-deoxy-alpha-D-glucose(2-) -> dTDP-4-dehydro-beta-L-rhamnose(2-) in the cytosol. dTDP-4-dehydrorhamnose 3,5-epimerase (EC 5.1.3.13), encoded by GAP.
- dTDP-4-dehydro-beta-L-rhamnose(2-) + hydron + NADPH(4-) -> dTDP-6-deoxy-beta-L-mannose(2-) + NADP(3-) in the cytosol. dTDP-4-dehydrorhamnose reductase (EC 1.1.1.133), encoded by AOFEPFPN_01793.
- hydron + NADPH(4-) + UDP-N-acetyl-3-O-(1-carboxylatovinyl)-alpha-D-glucosamine(3-) -> NADP(3-) + UDP-N-acetyl-alpha-D-muramate(3-) in the cytosol. UDP-N-acetylenolpyruvoylglucosamine reductase (EC 1.3.1.98), encoded by AOFEPFPN_04861.
- L-alanine + ATP(4-) + UDP-N-acetyl-alpha-D-muramate(3-) -> ADP(3-) + hydron + phosphate + UDP-N-acetylmuramoyl-L-alaninate(3-) in the cytosol. UDP-N-acetylmuramoyl-L-alanine synthetase (EC 6.3.2.8), encoded by AOFEPFPN_04121.
- 2 D-alanine + ATP(4-) <-> ADP(3-) + D-alanyl-D-alanine zwitterion + hydron + phosphate in the cytosol. D-alanine-D-alanine ligase (reversible) (EC 6.3.2.4), encoded by AOFEPFPN_03826 or AOFEPFPN_04120.
- D-alanyl-D-alanine zwitterion + ATP(4-) + UDP-N-acetyl-alpha-D-muramoyl-L-alanyl-D-gamma-glutamyl-meso-2,6-diaminoheptanedioate(4-) -> ADP(3-) + hydron + phosphate + UDP-N-acetylmuramoyl-L-alanyl-gamma-D-glutamyl-meso-2,6-diaminopimeloyl-D-alanyl-D-alaninate(4-) in the cytosol. UDP-N-acetylmuramoyl-L-alanyl-D-glutamyl-meso-2,6-diaminopimeloyl-D-alanyl-D-alanine synthetase (EC 6.3.2.10), encoded by AOFEPFPN_04126.
- D-glucopyranose 1-phosphate(2-) + hydron + UTP(4-) -> diphosphate(3-) + UDP-alpha-D-glucose(2-) in the cytosol. UTP-glucose-1-phosphate uridylyltransferase (irreversible) (EC 2.7.7.64, 2.7.7.9), encoded by AOFEPFPN_01791.
- H2O + 2 NAD(1-) + UDP-alpha-D-glucose(2-) -> 3 hydron + 2 NADH(2-) + UDP-alpha-D-glucuronate(3-) in the cytosol. UDPglucose 6-dehydrogenase (EC 1.1.1.22), encoded by AOFEPFPN_01804.
- GDP(3-) + hydron + alpha-D-mannose 1-phosphate(2-) -> GDP-alpha-D-mannose(2-) + phosphate in the cytosol. mannose-1-phosphate guanylyltransferase (GDP) (EC 2.7.7.22), encoded by AOFEPFPN_01784.
- GDP-alpha-D-mannose(2-) + H2O -> GDP(3-) + hydron + D-mannopyranose in the cytosol. GDP-mannose mannosyl hydrolase, encoded by AOFEPFPN_01782.
- GDP-alpha-D-mannose(2-) + H2O -> guanosine 5'-monophosphate(2-) + 2 hydron + alpha-D-mannose 1-phosphate(2-) in the cytosol. GDP-mannose phyrophosphatase (EC 3.6.1.-, 3.6.1.21), encoded by AOFEPFPN_01377.
- ditrans,polycis-undecaprenyl phosphate(2-) + UDP-alpha-D-glucose(2-) <-> alpha-D-glucosyl ditrans,polycis-undecaprenyl diphosphate(2-) + uridine 5'-monophosphate(2-) in the cytosol. undecaprenyl-phosphate glucose phosphotransferase, encoded by AOFEPFPN_01786.
- ditrans,polycis-undecaprenyl phosphate(2-) + UDP-N-acetylmuramoyl-L-alanyl-gamma-D-glutamyl-meso-2,6-diaminopimeloyl-D-alanyl-D-alaninate(4-) -> undecaprenyldiphospho-N-acetylmuramoyl-L-alanyl-D-gamma-glutamyl-meso-2,6-diaminopimeloyl-D-alanyl-D-alanine(4-) + uridine 5'-monophosphate(2-) in the cytosol. phospho-N-acetylmuramoyl-pentapeptide-transferase (meso-2,6-diaminopimelate) (EC 2.7.8.13), encoded by AOFEPFPN_04125.
- UDP-N-acetyl-alpha-D-glucosamine(2-) + undecaprenyldiphospho-N-acetylmuramoyl-L-alanyl-D-gamma-glutamyl-meso-2,6-diaminopimeloyl-D-alanyl-D-alanine(4-) -> hydron + undecaprenyldiphospho-N-acetyl-(N-acetylglucosaminyl)muramoyl-L-alanyl-D-gamma-glutamyl-meso-2,6-diaminopimeloyl-D-alanyl-D-alanine(4-) + UDP(3-) in the cytosol. UDP-N-acetylglucosamine-N-acetylmuramyl-(pentapeptide)pyrophosphoryl-undecaprenol N-acetylglucosamine transferase (EC 2.4.1.227), encoded by AOFEPFPN_04122.
- ATP(4-) + D-glutamate(1-) + UDP-N-acetylmuramoyl-L-alaninate(3-) -> ADP(3-) + hydron + phosphate + UDP-N-acetyl-alpha-D-muramoyl-L-alanyl-D-glutamate(4-) in the cytosol. UDP-N-acetylmuramoyl-L-alanyl-D-glutamate synthetase (EC 6.3.2.9), encoded by AOFEPFPN_04124.
- meso-2,6-diaminopimelic acid dizwitterion + ATP(4-) + UDP-N-acetyl-alpha-D-muramoyl-L-alanyl-D-glutamate(4-) -> ADP(3-) + hydron + phosphate + UDP-N-acetyl-alpha-D-muramoyl-L-alanyl-D-gamma-glutamyl-meso-2,6-diaminoheptanedioate(4-) in the cytosol. UDP-N-acetylmuramoyl-L-alanyl-D-glutamyl-meso-2,6-diaminopimelate synthetase (EC 6.3.2.13), encoded by AOFEPFPN_04127.
- UDP-N-acetyl-alpha-D-mannosaminouronate(3-) + N-acetyl-alpha-D-glucosaminyl-1-diphospho-ditrans,polycis-undecaprenol(2-) -> hydron + UDP(3-) + beta-D-ManNAcA-(1->4)-alpha-D-GlcNAc-1-diphospho-ditrans,polycis-undecaprenol(3-) in the cytosol. UDP-N-acetyl-D-mannosaminuronic acid transferase (EC 2.4.1.180), encoded by AOFEPFPN_05063.
- UDP-N-acetyl-alpha-D-glucosamine(2-) + ditrans,polycis-undecaprenyl phosphate(2-) -> uridine 5'-monophosphate(2-) + N-acetyl-alpha-D-glucosaminyl-1-diphospho-ditrans,polycis-undecaprenol(2-) in the cytosol. UDP-N-acetylglucosamine:undecaprenylphosphate N-acetylglucosamine -1-phosphate transferase, encoded by AOFEPFPN_05074.
- ATP(4-) [cytosol] + coenzyme A(4-) [cytosol] + hydron [periplasm] + hexadecanoate [periplasm] -> adenosine 5'-monophosphate(2-) [cytosol] + hydron [cytosol] + palmitoyl-CoA(4-) [cytosol] + diphosphate(3-) [cytosol]. fatty-acid-CoA ligase (hexadecanoate transport via vectoral Co-A coupling), encoded by AOFEPFPN_02414 or AOFEPFPN_02317.
- H2O + palmitoyl-CoA(4-) -> coenzyme A(4-) + hydron + hexadecanoate in the cytosol. fatty-acid-CoA thioesterase (hexadecanoate) (EC 3.1.2.2, 3.1.2.22), encoded by AOFEPFPN_03756.
- ATP(4-) [cytosol] + coenzyme A(4-) [cytosol] + hydron [periplasm] + octadecanoate [periplasm] -> adenosine 5'-monophosphate(2-) [cytosol] + hydron [cytosol] + diphosphate(3-) [cytosol] + stearoyl-CoA(4-) [cytosol]. fatty-acid-CoA ligase (octadecanoate transport via vectoral Co-A coupling), encoded by AOFEPFPN_02414 or AOFEPFPN_02317.
- H2O + stearoyl-CoA(4-) -> coenzyme A(4-) + hydron + octadecanoate in the cytosol. fatty-acid-CoA thioesterase (octadecanoate) (EC 3.1.2.2), encoded by AOFEPFPN_03756.
- ATP(4-) [cytosol] + coenzyme A(4-) [cytosol] + hydron [periplasm] + octanoate [periplasm] -> adenosine 5'-monophosphate(2-) [cytosol] + hydron [cytosol] + octanoyl-CoA(4-) [cytosol] + diphosphate(3-) [cytosol]. fatty-acid-CoA ligase (octanoate transport via vectoral Co-A coupling), encoded by AOFEPFPN_02317 or AOFEPFPN_02414.
- H2O + octanoyl-CoA(4-) -> coenzyme A(4-) + hydron + octanoate in the cytosol. fatty-acid-CoA thioesterase (octanoate), encoded by AOFEPFPN_03756.
- ATP(4-) [cytosol] + coenzyme A(4-) [cytosol] + hydron [periplasm] + hexanoate [periplasm] -> adenosine 5'-monophosphate(2-) [cytosol] + hydron [cytosol] + hexanoyl-CoA(4-) [cytosol] + diphosphate(3-) [cytosol]. fatty-acid-CoA ligase (hexanoate transport via vectoral Co-A coupling), encoded by AOFEPFPN_02317 or AOFEPFPN_02414.
- H2O + hexanoyl-CoA(4-) -> coenzyme A(4-) + hydron + hexanoate in the cytosol. fatty-acid-CoA thioesterase (hexanoate), encoded by AOFEPFPN_03756.
- ATP(4-) [cytosol] + coenzyme A(4-) [cytosol] + decanoate [periplasm] + hydron [periplasm] -> adenosine 5'-monophosphate(2-) [cytosol] + decanoyl-CoA(4-) [cytosol] + hydron [cytosol] + diphosphate(3-) [cytosol]. fatty-acid-CoA ligase (decanoate transport via vectoral Co-A coupling), encoded by AOFEPFPN_02317 or AOFEPFPN_02414.
- decanoyl-CoA(4-) + H2O -> coenzyme A(4-) + decanoate + hydron in the cytosol. fatty-acid-CoA thioesterase (decanoate) (EC 3.1.2.2), encoded by AOFEPFPN_03756.
- ATP(4-) [cytosol] + coenzyme A(4-) [cytosol] + dodecanoate [periplasm] + hydron [periplasm] -> adenosine 5'-monophosphate(2-) [cytosol] + lauroyl-CoA(4-) [cytosol] + hydron [cytosol] + diphosphate(3-) [cytosol]. fatty-acid-CoA ligase (dodecanoate transport via vectoral Co-A coupling), encoded by AOFEPFPN_02414 or AOFEPFPN_02317.
- lauroyl-CoA(4-) + H2O -> coenzyme A(4-) + dodecanoate + hydron in the cytosol. fatty-acid-CoA thioesterase (dodecanoate) (EC 3.1.2.2), encoded by AOFEPFPN_03756.
- ATP(4-) [cytosol] + coenzyme A(4-) [cytosol] + hydron [periplasm] + tetradecanoate [periplasm] -> adenosine 5'-monophosphate(2-) [cytosol] + hydron [cytosol] + diphosphate(3-) [cytosol] + myristoyl-CoA(4-) [cytosol]. fatty-acid-CoA ligase (tetradecanoate transport via vectoral Co-A coupling), encoded by AOFEPFPN_02414 or AOFEPFPN_02317.
- H2O + myristoyl-CoA(4-) -> coenzyme A(4-) + hydron + tetradecanoate in the cytosol. fatty-acid-CoA thioesterase (tetradecanoate) (EC 3.1.2.2), encoded by AOFEPFPN_03756.
- ATP(4-) [cytosol] + coenzyme A(4-) [cytosol] + hydron [periplasm] + oleate [periplasm] -> adenosine 5'-monophosphate(2-) [cytosol] + hydron [cytosol] + oleoyl-CoA(4-) [cytosol] + diphosphate(3-) [cytosol]. fatty-acid-CoA ligase (octadecenoate transport via vectoral Co-A coupling), encoded by AOFEPFPN_02317 or AOFEPFPN_02414.
- H2O + oleoyl-CoA(4-) -> coenzyme A(4-) + hydron + oleate in the cytosol. fatty-acid-CoA thioesterase (octadecenoate), encoded by AOFEPFPN_03756.
- ATP(4-) [cytosol] + coenzyme A(4-) [cytosol] + hydron [periplasm] + myristoleate [periplasm] -> adenosine 5'-monophosphate(2-) [cytosol] + hydron [cytosol] + diphosphate(3-) [cytosol] + (9Z)-myristoleoyl-CoA(4-) [cytosol]. fatty-acid-CoA ligase (tetradecenoate transport via vectoral Co-A coupling), encoded by AOFEPFPN_02414 or AOFEPFPN_02317.
- H2O + (9Z)-myristoleoyl-CoA(4-) -> coenzyme A(4-) + hydron + myristoleate in the cytosol. fatty-acid-CoA thioesterase (tetradecenoate), encoded by AOFEPFPN_03756.
- ATP(4-) [cytosol] + coenzyme A(4-) [cytosol] + hydron [periplasm] + palmitoleate [periplasm] -> adenosine 5'-monophosphate(2-) [cytosol] + hydron [cytosol] + palmitoleoyl-CoA(4-) [cytosol] + diphosphate(3-) [cytosol]. fatty-acid-CoA ligase (hexadecenoate transport via vectoral Co-A coupling), encoded by AOFEPFPN_02317 or AOFEPFPN_02414.
- H2O + palmitoleoyl-CoA(4-) -> coenzyme A(4-) + hydron + palmitoleate in the cytosol. fatty-acid-CoA thioesterase (hexadecenoate), encoded by AOFEPFPN_03756.
- beta-D-fructofuranose 6-phosphate(2-) + L-glutamine -> alpha-D-glucosamine 6-phosphate(1-) + L-glutamate(1-) in the cytosol. glutamine-fructose-6-phosphate transaminase (EC 2.6.1.16), encoded by AOFEPFPN_05123.
- ethanolaminium(1+) -> acetaldehyde + ammonium in the cytosol. Ethanolamine ammonia-lyase (EC 4.3.1.7), encoded by AOFEPFPN_01394 and AOFEPFPN_01395.
- H2O + 1D-myo-inositol 1-phosphate(2-) -> myo-inositol + phosphate in the cytosol. myo-inositol 1-phosphatase (EC 3.1.3.25), encoded by AOFEPFPN_01317.
- H2O + ditrans,polycis-undecaprenyl diphosphate(3-) -> hydron + phosphate + ditrans,polycis-undecaprenyl phosphate(2-) in the cytosol. undecaprenyl-diphosphatase, encoded by AOFEPFPN_03388 or AOFEPFPN_02717 or AOFEPFPN_00653.
- H2O + ditrans,polycis-undecaprenyl diphosphate(3-) -> hydron + phosphate + ditrans,polycis-undecaprenyl phosphate(2-) in the periplasm. undecaprenyl-diphosphatase (periplasm), encoded by AOFEPFPN_02717 or AOFEPFPN_00653 or AOFEPFPN_03388.
- 5-dehydro-4-deoxy-D-glucuronate -> 3-deoxy-D-glycero-hexo-2,5-diulosonate in the cytosol. 5-keto-4-deoxyuronate isomerase, encoded by AOFEPFPN_00960.
- UDP-alpha-D-galactose(2-) -> UDP-alpha-D-galactofuranose(2-) in the cytosol. UDPgalactopyranose mutase (EC 5.4.99.9), encoded by GAP.

Genes: AOFEPFPN_00541, AOFEPFPN_05122, AOFEPFPN_04867, AOFEPFPN_05072, AOFEPFPN_01781, AOFEPFPN_01794, AOFEPFPN_05069, AOFEPFPN_05070, AOFEPFPN_01792, AOFEPFPN_01793, AOFEPFPN_04861, AOFEPFPN_04125, AOFEPFPN_04122, AOFEPFPN_01791, AOFEPFPN_04127, AOFEPFPN_04121, AOFEPFPN_04124, AOFEPFPN_04126, AOFEPFPN_05123, AOFEPFPN_01394, AOFEPFPN_01395, AOFEPFPN_01784, AOFEPFPN_01317, AOFEPFPN_01804, AOFEPFPN_05071, AOFEPFPN_05063, AOFEPFPN_05074, AOFEPFPN_02414, AOFEPFPN_02317, AOFEPFPN_03388, AOFEPFPN_02717, AOFEPFPN_00653, AOFEPFPN_03756, AOFEPFPN_01782, AOFEPFPN_03826, AOFEPFPN_04120, AOFEPFPN_00960, AOFEPFPN_01377, AOFEPFPN_01786, GAP